One subsystem of Generated by homology with MetaCyc database (JunGeng/Microbiota-D3), a genome-scale metabolic model of Oribacterium sinus F0268: 3 reactions and 4 genes.

1. acetyl-CoA carboxyltransferase;acetyl-CoA carboxylase;acetyl-CoA carboxytransferase;acetyl/propionyl-coa carboxylase alpha chain;Biotin carboxylase;acetyl CoA carboxytransferase, EC 2.1.3.15
   acetyl-CoA + a [BCCP dimer]-N6-carboxybiotinyl-L-lysine → malonyl-CoA + a [BCCP dimer]-N6-biotinyl-L-lysine  (system)
   Genes: WP_007157594.1 or WP_007157596.1

2. malonyl CoA-acyl carrier protein transacylase;[acyl-carrier-protein] S-malonyltransferase;[acp] S-malonyltransferase;malonyl-CoA:ACP transacylase;[acyl-carrier protein] S-malonyltransferase;malonyl CoA-acyl carrier protein transacylase, mitochondrial;malonyl-CoA:[acyl-carrier protein] S-malonyltransferase, EC 2.3.1.86, 2.3.1.85, 2.3.1.39
   Acyl carrier protein + malonyl-CoA → CoA + Malonyl-acyl-carrierprotein-  (system)
   Genes: WP_007157591.1

3. acetoacyl-[acp] synthase;beta-ketoacyl-ACP synthase;beta-ketoacyl-[acp] synthase;beta-ketoacyl-[acyl-carrier-protein] synthase, EC 2.3.1.180
   acetyl-CoA + Malonyl-acyl-carrierprotein- + H+ → Acetoacetyl-ACP + CO2 + CoA  (system)
   Genes: WP_040649341.1

Genes: WP_007157594.1, WP_007157596.1, WP_007157591.1, WP_040649341.1

Subsystem: fatty acid biosynthesis initiation I